glucose degradation (oxidative) in an organism or community that the file does not name
Subsystem of GCA_000026225.1 (dienerlab/2026_strain_course), a genome-scale metabolic model of an organism or community that the file does not name. It holds 13 reactions and 3 genes.

1. L-Arabinono-1,5-lactone lactonohydrolase, EC 3.1.1.17
   H2O + L-Arabinono-1,5-lactone => H+ + L-Arabinonate  (cytosol)

2. ATP:2-dehydro-D-gluconate 6-phosphate, EC 2.7.1.13
   ATP + 2-Dehydro-D-gluconate => ADP + 6-Phospho-2-dehydro-D-gluconate  (cytosol)
   Genes: CU928158_2_3374

3. 6-Phospho-2-dehydro-D-gluconate:NAD+ 2-oxidoreductase, EC 1.1.1.43
   NADH + 6-Phospho-2-dehydro-D-gluconate => NAD + 6-Phospho-D-gluconate  (cytosol)
   Genes: CU928158_2_3376

4. 6-phospho-D-gluconate:NADP+ 2-oxidoreductase, EC 1.1.1.43
   NADPH + 6-Phospho-2-dehydro-D-gluconate => NADP + 6-Phospho-D-gluconate  (cytosol)
   Genes: CU928158_2_3376

5. ATP:2-dehydro-D-gluconate 6-phosphate, EC 2.7.1.13
   ATP + 2-Keto-D-gluconic acid <=> ADP + 6-Phospho-2-dehydro-D-gluconate  (cytosol)
   Genes: CU928158_2_3374

6. L-Gulono-1,4-lactone lactonohydrolase, EC 3.1.1.17
   H2O + L-Gulonolactone <=> H+ + Gulonate  (cytosol)

7. epsilon-Caprolactone lactonohydrolase, EC 3.1.1.17
   H2O + 2-Oxepanone => H+ + 6-Hydroxyhexanoate  (cytosol)

8. L-Dehydroascorbate lactonohydrolase, EC 3.1.1.17
   H2O + Dehydroascorbate => 2,3-Dioxo-L-gulonate  (cytosol)

9. D-glucose:ubiquinone oxidoreductase, EC 1.1.5.2
   D-Glucose + Q => Gluconolactone + QH2  (cytosol)
   Genes: CU928158_2_139

10. D-Glucono-1,5-lactone lactonohydrolase, EC 3.1.1.17
   H2O + Gluconolactone => H+ + GLCN  (cytosol)

11. gluconolactonase, EC 3.1.1.17
   H2O [cytosol] + Gluconolactone [cytosol] => GLCN [cytosol] + H+ [extracellular space]

12. D-glucose:ubiquinone oxidoreductase, EC 1.1.5.2
   beta-D-Glucose + Q => Gluconolactone + QH2  (cytosol)
   Genes: CU928158_2_139

13. D-glucose:ubiquinone oxidoreductase, EC 1.1.5.2
   Q + ALPHA-D-GLUCOSE => Gluconolactone + QH2  (cytosol)
   Genes: CU928158_2_139

Genes: CU928158_2_3376, CU928158_2_3374, CU928158_2_139